Organism: Ehrlichia ruminantium str. Gardel
Category: Metabolite Pathway / Metabolic
Propagated by homology from SMP0653502

Summary
The metabolism of 1-Acyl-sn-glycero-3-phosphoethanolamine compounds represents a tightly coordinated sequence of biosynthetic and degradative processes that connect lipid metabolism with central carbon pathways such as glycolysis. The pathway typically begins with the formation of glycerol 3-phosphate, generated through the NADPH-dependent reduction of dihydroxyacetone phosphate (DHAP) by glycerol-3-phosphate dehydrogenase, linking the lipid pathway to glycolytic intermediates. This glycerol 3-phosphate then serves as a foundational scaffold for phospholipid biosynthesis. In the first acylation step, glycerol-3-phosphate acyltransferase transfers an acyl group from a corresponding acyl-CoA (such as lauroyl-, myristoyl-, or palmitoyl-CoA) to the sn-1 position, producing a lysophosphatidic acid (LysoPA) species. A second acyl chain, typically unsaturated, is added at the sn-2 position by 1-acylglycerol-3-phosphate O-acyltransferase, forming a fully acylated phosphatidic acid (PA). This PA is then activated by CDP-diglyceride synthetase using cytidine triphosphate (CTP) to yield CDP-diacylglycerol (CDP-DG), a key intermediate in the biosynthesis of phospholipids. Through the action of phosphatidylserine synthase, L-serine is incorporated to form phosphatidylserine (PS), which is subsequently decarboxylated by phosphatidylserine decarboxylase to produce phosphatidylethanolamine (PE). This PE can then undergo N-acylation of its ethanolamine headgroup, catalyzed by phospholipase A1, which transfers an additional acyl group (often saturated) from an acyl-CoA to form 1-Acyl-sn-glycero-3-phosphoethanolamine (N-acyl-PE). At this point, the N-acyl-PE molecule may function as a membrane-associated signaling or structural lipid. However, it can also be routed back into central metabolism. Glycerophosphoryl diester phosphodiesterase hydrolyzes the compound to yield 1-acyl-sn-glycerol 3-phosphate, ethanolamine, and a proton. The liberated ethanolamine is further catabolized by ethanolamine ammonia-lyase, which converts it into acetaldehyde and ammonia. Acetaldehyde is then oxidized by acetaldehyde dehydrogenase in the presence of NAD⁺ and Coenzyme A to form acetyl-CoA, a core metabolic intermediate that feeds directly into the TCA cycle or glycolysis via the acetyl-CoA.

Pathway: 1-Acyl-sn-glycero-3-phosphoglycerol (N-C16:0) metabolism (SMP0708143)